TETRAHYDROBIOPTERIN METABOLISM in Bacteroides sp.
Subsystem of Bacteroides sp. 1_1_6 (cgj-tang/MAMBO_MCMC_run), a genome-scale metabolic model of Bacteroides sp.. It holds 3 reactions and 1 gene.
The model file names no subsystems; reactions are grouped by the subsystem or pathway that their identifiers have in BiGG, VMH, KEGG or MetaCyc, so a group may be only a fragment of its pathway.

1. GTP 7,8-8,9-dihydrolase Folate biosynthesis EC:3.5.4.16
   GTP + H2O => Formamidopyrimidine nucleoside triphosphate  (cytosol)
   Genes: 0000000.0.peg.2493 [g376]

2. 2-Amino-4-hydroxy-6-(erythro-1,2,3-trihydroxypropyl) dihydropteridine triphosphate 7,8-8,9-dihydrolase Folate biosynthesis EC:3.5.4.16
   7,8-dihydroneopterin 3'-triphosphate(4-) + H2O => 2,5-Diamino-6-(5-triphosphoryl-3,4-trihydroxy-2-oxopentyl)- amino-4-oxopyrimidine  (cytosol)
   Genes: 0000000.0.peg.2493 [g376]

3. GTP 7,8-8,9-dihydrolase Folate biosynthesis EC:3.5.4.16
   2,5-Diaminopyrimidine nucleoside triphosphate => 2,5-Diamino-6-(5-triphosphoryl-3,4-trihydroxy-2-oxopentyl)- amino-4-oxopyrimidine  (cytosol)
   Genes: 0000000.0.peg.2493 [g376]